One subsystem of Model Exported from COBRA Toolbox (arendma/COMMIT), a genome-scale metabolic model of Chlamydomonas reinhardtii: 38 reactions and 32 genes.

reaction | equation | compartment | EC | gene rule | PMID
L-Phenylalanine:2-oxoglutarate aminotransferase, mitochondria | L-Glutamate + Phenylpyruvate ⇌ 2-Oxoglutarate + L-Phenylalanine | mitochondria | - | Cre16.g672385.t1.1 or Cre02.g097900.t1.2 or Cre09.g387726.t1.1 or Cre06.g257950.t1.2 | -
tyrosine transaminase, mitochondria | 3-(4-Hydroxyphenyl)pyruvate + L-Glutamate ⇌ 2-Oxoglutarate + L-Tyrosine | mitochondria | - | Cre16.g672385.t1.1 or Cre02.g097900.t1.2 or Cre09.g387726.t1.1 or Cre06.g257950.t1.2 | -
phenylalanine---tRNA ligase | ATP + L-Phenylalanine + tRNA(Phe) → AMP + H+ + L-Phenylalanyl-tRNA(Phe) + Diphosphate | mitochondria | - | Cre02.g079600.t1.2 or Cre09.g389430.t1.1 or Cre13.g603900.t1.2 | -
tyrosine transaminase | 3-(4-Hydroxyphenyl)pyruvate + L-Glutamate ⇌ 2-Oxoglutarate + L-Tyrosine | cytosol | 2.6.1.1, 2.6.1.5, 2.6.1.57 | Cre16.g672385.t1.1 or Cre02.g097900.t1.2 or Cre09.g387726.t1.1 | -
L-Phenylalanine:2-oxoglutarate aminotransferase | L-Glutamate + Phenylpyruvate ⇌ 2-Oxoglutarate + L-Phenylalanine | cytosol | - | Cre16.g672385.t1.1 or Cre02.g097900.t1.2 or Cre09.g387726.t1.1 or Cre02.g147302.t1.1 | -
phenylalanine---tRNA ligase | ATP + L-Phenylalanine + tRNA(Phe) → AMP + H+ + L-Phenylalanyl-tRNA(Phe) + Diphosphate | cytosol | - | Cre09.g389430.t1.1 or Cre13.g603900.t1.2 | -
Phenylalanine-tRNA aminoacylhydrolase | H2O + L-Phenylalanyl-tRNA(Phe) → L-Phenylalanine + tRNA(Phe) | cytosol | - | Cre17.g747297.t1.1 or Cre02.g076600.t1.2 | -
tyrosine---tRNA ligase | ATP + tRNA(Tyr) + L-Tyrosine → AMP + H+ + Diphosphate + L-Tyrosyl-tRNA(Tyr) | cytosol | - | Cre03.g145727.t1.1 or Cre13.g606050.t1.2 | -
tyrosine-tRNA aminoacylhydrolase | H2O + L-Tyrosyl-tRNA(Tyr) → tRNA(Tyr) + L-Tyrosine | cytosol | - | Cre17.g747297.t1.1 or Cre02.g076600.t1.2 | -
3-deoxy-7-phosphoheptulonate synthase | D-Erythrose 4-phosphate + H2O + Phosphoenolpyruvate → 2-Dehydro-3-deoxy-D-arabino-heptonate 7-phosphate + Phosphate | chloroplast | 2.5.1.54 | Cre17.g726750.t1.2 | -
3-dehydroquinate synthase | 2-Dehydro-3-deoxy-D-arabino-heptonate 7-phosphate → 3-Dehydroquinate + Phosphate | chloroplast | 4.2.3.4 | Cre08.g368950.t1.2 | -
3-deydroquinate dehydratase | 3-Dehydroquinate ⇌ 3-Dehydroshikimate + H2O | chloroplast | 4.2.1.10 | Cre08.g380201.t1.1 | -
Shikimate dehydrogenase | 3-Dehydroshikimate + H+ + NADPH ⇌ NADP+ + Shikimate | chloroplast | 1.1.1.25, 1.1.1.282 | Cre08.g380201.t1.1 | -
Shikimate kinase | ATP + Shikimate → ADP + H+ + Shikimate 5-phosphate | chloroplast | 2.7.1.71 | Cre10.g436350.t1.1 or Cre16.g659850.t1.2 | -
3-phosphoshikimate 1-carboxyvinyltransferase | Phosphoenolpyruvate + Shikimate 5-phosphate ⇌ 5-O-(1-Carboxyvinyl)-3-phosphoshikimate + Phosphate | chloroplast | 2.5.1.19 | Cre03.g181300.t1.2 | -
Chorismate synthase | 5-O-(1-Carboxyvinyl)-3-phosphoshikimate → chorismate + Phosphate | chloroplast | 4.2.3.5 | Cre03.g145747.t1.1 | -
Chorismate mutase | chorismate ⇌ Prephenate | chloroplast | 5.4.99.5 | Cre03.g155200.t1.1 | -
Prephenate:NAD+ oxidoreductase(decarboxylating) | NAD+ + Prephenate → 3-(4-Hydroxyphenyl)pyruvate + CO2 + NADH | chloroplast | - | - | -
tyrosine transaminase, chloroplast | 3-(4-Hydroxyphenyl)pyruvate + L-Glutamate ⇌ 2-Oxoglutarate + L-Tyrosine | chloroplast | 2.6.1.1, 2.6.1.5, 2.6.1.57 | Cre16.g672385.t1.1 or Cre02.g097900.t1.2 or Cre09.g387726.t1.1 | -
L-Phenylalanine:2-oxoglutarate aminotransferase, chloroplast | L-Glutamate + Phenylpyruvate ⇌ 2-Oxoglutarate + L-Phenylalanine | chloroplast | 2.6.1.1, 2.6.1.5, 2.6.1.57 | Cre16.g672385.t1.1 or Cre02.g097900.t1.2 or Cre09.g387726.t1.1 or Cre02.g147302.t1.1 | -
L-arogenate:2-oxoglutarate aminotransferase | L-Glutamate + Prephenate → 2-Oxoglutarate + L-Arogenate + H+ | chloroplast | - | Cre02.g147302.t1.1 | -
L-arogenate:NADP+ oxidoreductase | L-Arogenate + H+ + NADP+ → CO2 + NADPH + L-Tyrosine | chloroplast | - | Cre06.g278350.t1.1 | -
L-arogenate hydro-lyase (decarboxylating; L-phenylalanine-forming) | L-Arogenate + 2 H+ → CO2 + H2O + L-Phenylalanine | chloroplast | - | Cre06.g261800.t1.2 | -
L-arogenate:2-oxaloacetate aminotransferase | L-Aspartate + Prephenate → L-Arogenate + H+ + Oxaloacetate | chloroplast | - | Cre02.g147302.t1.1 | -
Anthrnailate synthase | chorismate + L-Glutamine → Anthranilate + L-Glutamate + H+ + Pyruvate | chloroplast | 4.1.3.27 | (Cre03.g181400.t1.1 and Cre14.g620300.t1.2) or (Cre06.g306601.t1.1 and Cre14.g620300.t1.2) | -
N-(5-Phospho-D-ribosyl)anthranilate:pyrophosphate phosphoribosyl-transferase | Anthranilate + 5-Phospho-alpha-D-ribose 1-diphosphate → H+ + Diphosphate + N-(5-Phospho-D-ribosyl)anthranilate | chloroplast | 2.4.2.18 | Cre10.g429150.t1.2 | -
phosphoribosylanthranilate isomerase | N-(5-Phospho-D-ribosyl)anthranilate ⇌ 1-(2-Carboxyphenylamino)-1-deoxy-D-ribulose 5-phosphate | chloroplast | 5.3.1.24 | Cre12.g519000.t1.1 | -
indole-3-glycerol-phosphate synthase | 1-(2-Carboxyphenylamino)-1-deoxy-D-ribulose 5-phosphate + H+ → C'-(3-Indolyl)-glycerol 3-phosphate + CO2 + H2O | chloroplast | 4.1.1.48 | Cre13.g602350.t1.2 | -
D-glyceraldehyde-3-phosphate lyase | C'-(3-Indolyl)-glycerol 3-phosphate → D-glyceraldehyde 3-phosphate + Indole | chloroplast | 4.1.2.8, 4.2.1.20 | Cre12.g528700.t1.2 and Cre03.g161400.t1.2 | -
L-serine hydro-lyase (adding indole; L-tryptophan-forming), chloroplast | Indole + L-Serine → H2O + L-Tryptophan | chloroplast | 4.2.1.122, 4.2.1.20 | Cre12.g528700.t1.2 and Cre03.g161400.t1.2 | -
L-serine hydrolyase | C'-(3-Indolyl)-glycerol 3-phosphate + L-Serine → D-glyceraldehyde 3-phosphate + H2O + L-Tryptophan | chloroplast | 4.2.1.20 | Cre12.g528700.t1.2 and Cre03.g161400.t1.2 | -
Anthranilate synthase, ammonia | chorismate + Ammonium → Anthranilate + H+ + H2O + Pyruvate | chloroplast | 4.1.3.27 | (Cre03.g181400.t1.1 and Cre14.g620300.t1.2) or (Cre06.g306601.t1.1 and Cre14.g620300.t1.2) | -
Prephenate dehydratase | H+ + Prephenate → CO2 + H2O + Phenylpyruvate | cytosol | - | Cre06.g261800.t1.2 | -
L-arogenate:2-oxoglutarate aminotransferase | L-Glutamate + Prephenate → 2-Oxoglutarate + L-Arogenate + H+ | cytosol | - | Cre02.g147302.t1.1 | -
L-arogenate hydro-lyase (decarboxylating; L-phenylalanine-forming) | L-Arogenate + 2 H+ → CO2 + H2O + L-Phenylalanine | cytosol | - | Cre06.g261800.t1.2 | -
L-arogenate:2-oxaloacetate aminotransferase | L-Aspartate + Prephenate → L-Arogenate + H+ + Oxaloacetate | cytosol | - | Cre02.g147302.t1.1 | -
tryptophan---tRNA ligase | ATP + tRNA(Trp) + L-Tryptophan → AMP + H+ + Diphosphate + L-Tryptophanyl-tRNA(Trp) | cytosol | - | Cre12.g522350.t1.2 or Cre05.g238322.t1.1 | -
tryptophan-tRNA aminoacylhydrolase | H2O + L-Tryptophanyl-tRNA(Trp) → tRNA(Trp) + L-Tryptophan | cytosol | - | Cre17.g747297.t1.1 or Cre02.g076600.t1.2 | -

Genes: Cre03.g155200.t1.1, Cre08.g380201.t1.1, Cre16.g672385.t1.1, Cre02.g097900.t1.2, Cre09.g387726.t1.1, Cre02.g147302.t1.1, Cre06.g257950.t1.2, Cre12.g519000.t1.1, Cre03.g181300.t1.2, Cre10.g429150.t1.2, Cre03.g181400.t1.1, Cre14.g620300.t1.2, Cre06.g306601.t1.1, Cre03.g145747.t1.1, Cre08.g368950.t1.2, Cre17.g726750.t1.2, Cre12.g528700.t1.2, Cre03.g161400.t1.2, Cre13.g602350.t1.2, Cre02.g079600.t1.2, Cre09.g389430.t1.1, Cre13.g603900.t1.2, Cre06.g261800.t1.2, Cre10.g436350.t1.1, Cre16.g659850.t1.2, Cre12.g522350.t1.2, Cre05.g238322.t1.1, Cre03.g145727.t1.1, Cre13.g606050.t1.2, Cre06.g278350.t1.1, Cre17.g747297.t1.1, Cre02.g076600.t1.2

Subsystem: Phenylalanine, tyrosine and tryptophan biosynthesis